Transport in Homo sapiens (part 47 of 100)
Subsystem of ecModel (SysBioChalmers/EnzymeConstrained_humanModels), a genome-scale metabolic model of Homo sapiens. It holds 21240 reactions and 2308 genes.
The model file names no subsystems; reactions are grouped by the subsystem or pathway that their identifiers have in BiGG, VMH, KEGG or MetaCyc, so a group may be only a fragment of its pathway.

- 0.000298686 prot_O43909 [extracellular] + pmet_HMR_7209 [Golgi apparatus] => heparan sulfate, precursor 3 [Golgi apparatus] + UDP [Golgi apparatus]. (No1), encoded by EXTL3.
- 0.000298686 prot_Q93063 [extracellular] + pmet_HMR_7209 [Golgi apparatus] => heparan sulfate, precursor 3 [Golgi apparatus] + UDP [Golgi apparatus]. (No2), encoded by EXT2.
- pmet_HMR_7209 [Golgi apparatus] + 0.000298686 prot_Q92935 [extracellular] => heparan sulfate, precursor 3 [Golgi apparatus] + UDP [Golgi apparatus]. (No3), encoded by EXTL1.
- 0.000298686 prot_Q16394 [extracellular] + pmet_HMR_7209 [Golgi apparatus] => heparan sulfate, precursor 3 [Golgi apparatus] + UDP [Golgi apparatus]. (No4), encoded by EXT1.
- 5.08751e-08 prot_Q93063 [extracellular] + pmet_HMR_7210 [Golgi apparatus] => heparan sulfate, precursor 4 [Golgi apparatus] + UDP [Golgi apparatus]. (No1), encoded by EXT2.
- 5.08751e-08 prot_Q16394 [extracellular] + pmet_HMR_7210 [Golgi apparatus] => heparan sulfate, precursor 4 [Golgi apparatus] + UDP [Golgi apparatus]. (No2), encoded by EXT1.
- 0.000298686 prot_O43909 [extracellular] + pmet_HMR_7211 [Golgi apparatus] => heparan sulfate, precursor 5 [Golgi apparatus] + UDP [Golgi apparatus]. (No1), encoded by EXTL3.
- 0.000298686 prot_Q93063 [extracellular] + pmet_HMR_7211 [Golgi apparatus] => heparan sulfate, precursor 5 [Golgi apparatus] + UDP [Golgi apparatus]. (No2), encoded by EXT2.
- 0.000298686 prot_Q92935 [extracellular] + pmet_HMR_7211 [Golgi apparatus] => heparan sulfate, precursor 5 [Golgi apparatus] + UDP [Golgi apparatus]. (No3), encoded by EXTL1.
- 0.000298686 prot_Q16394 [extracellular] + pmet_HMR_7211 [Golgi apparatus] => heparan sulfate, precursor 5 [Golgi apparatus] + UDP [Golgi apparatus]. (No4), encoded by EXT1.
- 5.08751e-08 prot_Q93063 [extracellular] + pmet_HMR_7212 [Golgi apparatus] => heparan sulfate, precursor 6 [Golgi apparatus] + UDP [Golgi apparatus]. (No1), encoded by EXT2.
- 5.08751e-08 prot_Q16394 [extracellular] + pmet_HMR_7212 [Golgi apparatus] => heparan sulfate, precursor 6 [Golgi apparatus] + UDP [Golgi apparatus]. (No2), encoded by EXT1.
- 0.000298686 prot_O43909 [extracellular] + pmet_HMR_7213 [Golgi apparatus] => heparan sulfate, precursor 7 [Golgi apparatus] + UDP [Golgi apparatus]. (No1), encoded by EXTL3.
- 0.000298686 prot_Q93063 [extracellular] + pmet_HMR_7213 [Golgi apparatus] => heparan sulfate, precursor 7 [Golgi apparatus] + UDP [Golgi apparatus]. (No2), encoded by EXT2.
- 0.000298686 prot_Q92935 [extracellular] + pmet_HMR_7213 [Golgi apparatus] => heparan sulfate, precursor 7 [Golgi apparatus] + UDP [Golgi apparatus]. (No3), encoded by EXTL1.
- 0.000298686 prot_Q16394 [extracellular] + pmet_HMR_7213 [Golgi apparatus] => heparan sulfate, precursor 7 [Golgi apparatus] + UDP [Golgi apparatus]. (No4), encoded by EXT1.
- 5.08751e-08 prot_Q93063 [extracellular] + pmet_HMR_7214 [Golgi apparatus] => heparan sulfate, precursor 8 [Golgi apparatus] + UDP [Golgi apparatus]. (No1), encoded by EXT2.
- 5.08751e-08 prot_Q16394 [extracellular] + pmet_HMR_7214 [Golgi apparatus] => heparan sulfate, precursor 8 [Golgi apparatus] + UDP [Golgi apparatus]. (No2), encoded by EXT1.
- 0.000298686 prot_O43909 [extracellular] + pmet_HMR_7215 [Golgi apparatus] => heparan sulfate, precursor 9 [Golgi apparatus] + UDP [Golgi apparatus]. (No1), encoded by EXTL3.
- 0.000298686 prot_Q93063 [extracellular] + pmet_HMR_7215 [Golgi apparatus] => heparan sulfate, precursor 9 [Golgi apparatus] + UDP [Golgi apparatus]. (No2), encoded by EXT2.
- 0.000298686 prot_Q92935 [extracellular] + pmet_HMR_7215 [Golgi apparatus] => heparan sulfate, precursor 9 [Golgi apparatus] + UDP [Golgi apparatus]. (No3), encoded by EXTL1.
- 0.000298686 prot_Q16394 [extracellular] + pmet_HMR_7215 [Golgi apparatus] => heparan sulfate, precursor 9 [Golgi apparatus] + UDP [Golgi apparatus]. (No4), encoded by EXT1.
- 8.81135e-05 prot_P52848 [extracellular] + pmet_HMR_7216 [Golgi apparatus] => 4 acetate [Golgi apparatus] + heparan sulfate, precursor 10 [Golgi apparatus] + 4 PAP [Golgi apparatus]. (No1), encoded by NDST1.
- 8.81135e-05 prot_O95803 [extracellular] + pmet_HMR_7216 [Golgi apparatus] => 4 acetate [Golgi apparatus] + heparan sulfate, precursor 10 [Golgi apparatus] + 4 PAP [Golgi apparatus]. (No2), encoded by NDST3.
- 8.81135e-05 prot_P52849 [extracellular] + pmet_HMR_7216 [Golgi apparatus] => 4 acetate [Golgi apparatus] + heparan sulfate, precursor 10 [Golgi apparatus] + 4 PAP [Golgi apparatus]. (No3), encoded by NDST2.
- 0.000534188 prot_O60243 [extracellular] + pmet_HMR_7219 [Golgi apparatus] => heparan sulfate, precursor 13 [Golgi apparatus] + 3 PAP [Golgi apparatus]. (No1), encoded by HS6ST1.
- 0.000534188 prot_Q96MM7 [extracellular] + pmet_HMR_7219 [Golgi apparatus] => heparan sulfate, precursor 13 [Golgi apparatus] + 3 PAP [Golgi apparatus]. (No2), encoded by HS6ST2.
- 0.000534188 prot_O14792 [extracellular] + pmet_HMR_7222 [Golgi apparatus] => heparan sulfate proteoglycan [Golgi apparatus] + PAP [Golgi apparatus]. (No1), encoded by HS3ST1.
- pmet_HMR_7222 [Golgi apparatus] + 0.000534188 prot_Q9Y662 [extracellular] => heparan sulfate proteoglycan [Golgi apparatus] + PAP [Golgi apparatus]. (No2), encoded by HS3ST3B1.
- pmet_HMR_7222 [Golgi apparatus] + 0.000534188 prot_Q9Y663 [extracellular] => heparan sulfate proteoglycan [Golgi apparatus] + PAP [Golgi apparatus]. (No3), encoded by HS3ST3A1.
- pmet_HMR_7222 [Golgi apparatus] + 0.000534188 prot_Q96QI5 [extracellular] => heparan sulfate proteoglycan [Golgi apparatus] + PAP [Golgi apparatus]. (No4), encoded by HS3ST6.
- pmet_HMR_7491 [Golgi apparatus] + 55.5556 prot_Q9NRB3 [extracellular] => chondroitin sulfate A (GalNAc4S-GlcA), B (IdoA2S-GalNAc4S), and E (GalNAc4,6diS-GlcA), precursor 1 [Golgi apparatus] + 2 PAP [Golgi apparatus]. (No1), encoded by CHST12.
- pmet_HMR_7491 [Golgi apparatus] + 0.000534188 prot_Q8NCH0 [extracellular] => chondroitin sulfate A (GalNAc4S-GlcA), B (IdoA2S-GalNAc4S), and E (GalNAc4,6diS-GlcA), precursor 1 [Golgi apparatus] + 2 PAP [Golgi apparatus]. (No2), encoded by CHST14.
- pmet_HMR_7491 [Golgi apparatus] + 55.5556 prot_Q9NPF2 [extracellular] => chondroitin sulfate A (GalNAc4S-GlcA), B (IdoA2S-GalNAc4S), and E (GalNAc4,6diS-GlcA), precursor 1 [Golgi apparatus] + 2 PAP [Golgi apparatus]. (No3), encoded by CHST11.
- pmet_HMR_7491 [Golgi apparatus] + 55.5556 prot_Q8NET6 [extracellular] => chondroitin sulfate A (GalNAc4S-GlcA), B (IdoA2S-GalNAc4S), and E (GalNAc4,6diS-GlcA), precursor 1 [Golgi apparatus] + 2 PAP [Golgi apparatus]. (No4), encoded by CHST13.
- pmet_HMR_7493 [Golgi apparatus] + 5.08751e-08 prot_Q9P2E5 [extracellular] => chondroitin sulfate E (GalNAc4,6diS-GlcA), precursor 3 [Golgi apparatus] + UDP [Golgi apparatus]. (No1), encoded by CHPF2.
- pmet_HMR_7493 [Golgi apparatus] + 0.00245098 prot_Q8IZ52 [extracellular] => chondroitin sulfate E (GalNAc4,6diS-GlcA), precursor 3 [Golgi apparatus] + UDP [Golgi apparatus]. (No2), encoded by CHPF.
- pmet_HMR_7493 [Golgi apparatus] + 0.00245098 prot_Q86X52 [extracellular] => chondroitin sulfate E (GalNAc4,6diS-GlcA), precursor 3 [Golgi apparatus] + UDP [Golgi apparatus]. (No3), encoded by CHSY1.
- pmet_HMR_7493 [Golgi apparatus] + 0.00245098 prot_Q70JA7 [extracellular] => chondroitin sulfate E (GalNAc4,6diS-GlcA), precursor 3 [Golgi apparatus] + UDP [Golgi apparatus]. (No4), encoded by CHSY3.
- 0.00245098 prot_Q8IZ52 [extracellular] + pmet_HMR_7494 [Golgi apparatus] => chondroitin sulfate E (GalNAc4,6diS-GlcA), precursor 4 [Golgi apparatus] + UDP [Golgi apparatus]. (No1), encoded by CHPF.
- 0.00245098 prot_Q86X52 [extracellular] + pmet_HMR_7494 [Golgi apparatus] => chondroitin sulfate E (GalNAc4,6diS-GlcA), precursor 4 [Golgi apparatus] + UDP [Golgi apparatus]. (No2), encoded by CHSY1.
- 0.000298686 prot_Q8TDX6 [extracellular] + pmet_HMR_7494 [Golgi apparatus] => chondroitin sulfate E (GalNAc4,6diS-GlcA), precursor 4 [Golgi apparatus] + UDP [Golgi apparatus]. (No3), encoded by CSGALNACT1.
- 0.000298686 prot_Q8N6G5 [extracellular] + pmet_HMR_7494 [Golgi apparatus] => chondroitin sulfate E (GalNAc4,6diS-GlcA), precursor 4 [Golgi apparatus] + UDP [Golgi apparatus]. (No4), encoded by CSGALNACT2.
- 0.00245098 prot_Q70JA7 [extracellular] + pmet_HMR_7494 [Golgi apparatus] => chondroitin sulfate E (GalNAc4,6diS-GlcA), precursor 4 [Golgi apparatus] + UDP [Golgi apparatus]. (No5), encoded by CHSY3.
- 5.08751e-08 prot_Q9P2E5 [extracellular] + pmet_HMR_7495 [Golgi apparatus] => chondroitin sulfate A (GalNAc4S-GlcA) and B (IdoA2S-GalNAc4S), precursor 2 [Golgi apparatus] + UDP [Golgi apparatus]. (No1), encoded by CHPF2.
- 0.00245098 prot_Q8IZ52 [extracellular] + pmet_HMR_7495 [Golgi apparatus] => chondroitin sulfate A (GalNAc4S-GlcA) and B (IdoA2S-GalNAc4S), precursor 2 [Golgi apparatus] + UDP [Golgi apparatus]. (No2), encoded by CHPF.
- 0.00245098 prot_Q86X52 [extracellular] + pmet_HMR_7495 [Golgi apparatus] => chondroitin sulfate A (GalNAc4S-GlcA) and B (IdoA2S-GalNAc4S), precursor 2 [Golgi apparatus] + UDP [Golgi apparatus]. (No3), encoded by CHSY1.
- 0.00245098 prot_Q70JA7 [extracellular] + pmet_HMR_7495 [Golgi apparatus] => chondroitin sulfate A (GalNAc4S-GlcA) and B (IdoA2S-GalNAc4S), precursor 2 [Golgi apparatus] + UDP [Golgi apparatus]. (No4), encoded by CHSY3.
- 0.00245098 prot_Q8IZ52 [extracellular] + pmet_HMR_7496 [Golgi apparatus] => chondroitin sulfate A (GalNAc4S-GlcA) and B (IdoA2S-GalNAc4S), precursor 3 [Golgi apparatus] + UDP [Golgi apparatus]. (No1), encoded by CHPF.
- 0.00245098 prot_Q86X52 [extracellular] + pmet_HMR_7496 [Golgi apparatus] => chondroitin sulfate A (GalNAc4S-GlcA) and B (IdoA2S-GalNAc4S), precursor 3 [Golgi apparatus] + UDP [Golgi apparatus]. (No2), encoded by CHSY1.
- 0.000298686 prot_Q8TDX6 [extracellular] + pmet_HMR_7496 [Golgi apparatus] => chondroitin sulfate A (GalNAc4S-GlcA) and B (IdoA2S-GalNAc4S), precursor 3 [Golgi apparatus] + UDP [Golgi apparatus]. (No3), encoded by CSGALNACT1.
- 0.000298686 prot_Q8N6G5 [extracellular] + pmet_HMR_7496 [Golgi apparatus] => chondroitin sulfate A (GalNAc4S-GlcA) and B (IdoA2S-GalNAc4S), precursor 3 [Golgi apparatus] + UDP [Golgi apparatus]. (No4), encoded by CSGALNACT2.
- 0.00245098 prot_Q70JA7 [extracellular] + pmet_HMR_7496 [Golgi apparatus] => chondroitin sulfate A (GalNAc4S-GlcA) and B (IdoA2S-GalNAc4S), precursor 3 [Golgi apparatus] + UDP [Golgi apparatus]. (No5), encoded by CHSY3.
- 55.5556 prot_Q9NRB3 [extracellular] + pmet_HMR_7498 [Golgi apparatus] => chondroitin sulfate A (GalNAc4S-GlcA) proteoglycan [Golgi apparatus] + PAP [Golgi apparatus]. (No1), encoded by CHST12.
- 0.000534188 prot_Q8NCH0 [extracellular] + pmet_HMR_7498 [Golgi apparatus] => chondroitin sulfate A (GalNAc4S-GlcA) proteoglycan [Golgi apparatus] + PAP [Golgi apparatus]. (No2), encoded by CHST14.
- 55.5556 prot_Q9NPF2 [extracellular] + pmet_HMR_7498 [Golgi apparatus] => chondroitin sulfate A (GalNAc4S-GlcA) proteoglycan [Golgi apparatus] + PAP [Golgi apparatus]. (No3), encoded by CHST11.
- 55.5556 prot_Q8NET6 [extracellular] + pmet_HMR_7498 [Golgi apparatus] => chondroitin sulfate A (GalNAc4S-GlcA) proteoglycan [Golgi apparatus] + PAP [Golgi apparatus]. (No4), encoded by CHST13.
- 55.5556 prot_Q9NRB3 [extracellular] + pmet_HMR_7509 [Golgi apparatus] => chondroitin sulfate B (IdoA2S-GalNAc4s), precursor 5 [Golgi apparatus] + PAP [Golgi apparatus]. (No1), encoded by CHST12.
- 0.000534188 prot_Q8NCH0 [extracellular] + pmet_HMR_7509 [Golgi apparatus] => chondroitin sulfate B (IdoA2S-GalNAc4s), precursor 5 [Golgi apparatus] + PAP [Golgi apparatus]. (No2), encoded by CHST14.
- 55.5556 prot_Q9NPF2 [extracellular] + pmet_HMR_7509 [Golgi apparatus] => chondroitin sulfate B (IdoA2S-GalNAc4s), precursor 5 [Golgi apparatus] + PAP [Golgi apparatus]. (No3), encoded by CHST11.
- 55.5556 prot_Q8NET6 [extracellular] + pmet_HMR_7509 [Golgi apparatus] => chondroitin sulfate B (IdoA2S-GalNAc4s), precursor 5 [Golgi apparatus] + PAP [Golgi apparatus]. (No4), encoded by CHST13.
- pmet_HMR_7510 [Golgi apparatus] + 2.31481e-08 prot_Q9UL01 [extracellular] => chondroitin sulfate B - dermatan sulfate (IdoA2S-GalNAc4S) proteoglycan [Golgi apparatus] + PAP [Golgi apparatus]. (No1), encoded by DSE.
- 0.000534188 prot_Q9Y2C2 [extracellular] + pmet_HMR_7510 [Golgi apparatus] => chondroitin sulfate B - dermatan sulfate (IdoA2S-GalNAc4S) proteoglycan [Golgi apparatus] + PAP [Golgi apparatus]. (No2), encoded by UST.
- pmet_HMR_7519 [Golgi apparatus] + 1.07687 prot_Q7LGC8 [extracellular] => chondroitin sulfate C (GalNAc6S-GlcA) and D (GlcNAc6S-GlcA2S), precursor 1 [Golgi apparatus] + 2 PAP [Golgi apparatus]. (No1), encoded by CHST3.
- 1.07687 prot_Q9NS84 [extracellular] + pmet_HMR_7519 [Golgi apparatus] => chondroitin sulfate C (GalNAc6S-GlcA) and D (GlcNAc6S-GlcA2S), precursor 1 [Golgi apparatus] + 2 PAP [Golgi apparatus]. (No2), encoded by CHST7.
- pmet_HMR_7519 [Golgi apparatus] + 0.000534188 prot_Q7LFX5 [extracellular] => chondroitin sulfate C (GalNAc6S-GlcA) and D (GlcNAc6S-GlcA2S), precursor 1 [Golgi apparatus] + 2 PAP [Golgi apparatus]. (No3), encoded by CHST15.
- 5.08751e-08 prot_Q9P2E5 [extracellular] + pmet_HMR_7520 [Golgi apparatus] => chondroitin sulfate C (GalNAc6S-GlcA), precursor 2 [Golgi apparatus] + UDP [Golgi apparatus]. (No1), encoded by CHPF2.
- 0.00245098 prot_Q8IZ52 [extracellular] + pmet_HMR_7520 [Golgi apparatus] => chondroitin sulfate C (GalNAc6S-GlcA), precursor 2 [Golgi apparatus] + UDP [Golgi apparatus]. (No2), encoded by CHPF.
- 0.00245098 prot_Q86X52 [extracellular] + pmet_HMR_7520 [Golgi apparatus] => chondroitin sulfate C (GalNAc6S-GlcA), precursor 2 [Golgi apparatus] + UDP [Golgi apparatus]. (No3), encoded by CHSY1.
- 0.00245098 prot_Q70JA7 [extracellular] + pmet_HMR_7520 [Golgi apparatus] => chondroitin sulfate C (GalNAc6S-GlcA), precursor 2 [Golgi apparatus] + UDP [Golgi apparatus]. (No4), encoded by CHSY3.
- 0.00245098 prot_Q8IZ52 [extracellular] + pmet_HMR_7521 [Golgi apparatus] => chondroitin sulfate C (GalNAc6S-GlcA), precursor 3 [Golgi apparatus] + UDP [Golgi apparatus]. (No1), encoded by CHPF.
- 0.00245098 prot_Q86X52 [extracellular] + pmet_HMR_7521 [Golgi apparatus] => chondroitin sulfate C (GalNAc6S-GlcA), precursor 3 [Golgi apparatus] + UDP [Golgi apparatus]. (No2), encoded by CHSY1.
- 0.000298686 prot_Q8TDX6 [extracellular] + pmet_HMR_7521 [Golgi apparatus] => chondroitin sulfate C (GalNAc6S-GlcA), precursor 3 [Golgi apparatus] + UDP [Golgi apparatus]. (No3), encoded by CSGALNACT1.
- 0.000298686 prot_Q8N6G5 [extracellular] + pmet_HMR_7521 [Golgi apparatus] => chondroitin sulfate C (GalNAc6S-GlcA), precursor 3 [Golgi apparatus] + UDP [Golgi apparatus]. (No4), encoded by CSGALNACT2.
- 0.00245098 prot_Q70JA7 [extracellular] + pmet_HMR_7521 [Golgi apparatus] => chondroitin sulfate C (GalNAc6S-GlcA), precursor 3 [Golgi apparatus] + UDP [Golgi apparatus]. (No5), encoded by CHSY3.
- 1.07687 prot_Q7LGC8 [extracellular] + pmet_HMR_7522 [Golgi apparatus] => chondroitin sulfate C (GalNAc6S-GlcA) proteoglycan [Golgi apparatus] + PAP [Golgi apparatus]. (No1), encoded by CHST3.
- 1.07687 prot_Q9NS84 [extracellular] + pmet_HMR_7522 [Golgi apparatus] => chondroitin sulfate C (GalNAc6S-GlcA) proteoglycan [Golgi apparatus] + PAP [Golgi apparatus]. (No2), encoded by CHST7.
- 0.000534188 prot_Q7LFX5 [extracellular] + pmet_HMR_7522 [Golgi apparatus] => chondroitin sulfate C (GalNAc6S-GlcA) proteoglycan [Golgi apparatus] + PAP [Golgi apparatus]. (No3), encoded by CHST15.
- 5.08751e-08 prot_Q9P2E5 [extracellular] + pmet_HMR_7535 [Golgi apparatus] => chondroitin sulfate D (GlcNAc6S-GlcA2S), precursor 3 [Golgi apparatus] + UDP [Golgi apparatus]. (No1), encoded by CHPF2.
- 0.00245098 prot_Q8IZ52 [extracellular] + pmet_HMR_7535 [Golgi apparatus] => chondroitin sulfate D (GlcNAc6S-GlcA2S), precursor 3 [Golgi apparatus] + UDP [Golgi apparatus]. (No2), encoded by CHPF.
- 0.00245098 prot_Q86X52 [extracellular] + pmet_HMR_7535 [Golgi apparatus] => chondroitin sulfate D (GlcNAc6S-GlcA2S), precursor 3 [Golgi apparatus] + UDP [Golgi apparatus]. (No3), encoded by CHSY1.
- 0.00245098 prot_Q70JA7 [extracellular] + pmet_HMR_7535 [Golgi apparatus] => chondroitin sulfate D (GlcNAc6S-GlcA2S), precursor 3 [Golgi apparatus] + UDP [Golgi apparatus]. (No4), encoded by CHSY3.
- 0.00245098 prot_Q8IZ52 [extracellular] + pmet_HMR_7536 [Golgi apparatus] => chondroitin sulfate D (GlcNAc6S-GlcA2S), precursor 4 [Golgi apparatus] + UDP [Golgi apparatus]. (No1), encoded by CHPF.
- 0.00245098 prot_Q86X52 [extracellular] + pmet_HMR_7536 [Golgi apparatus] => chondroitin sulfate D (GlcNAc6S-GlcA2S), precursor 4 [Golgi apparatus] + UDP [Golgi apparatus]. (No2), encoded by CHSY1.
- 0.000298686 prot_Q8TDX6 [extracellular] + pmet_HMR_7536 [Golgi apparatus] => chondroitin sulfate D (GlcNAc6S-GlcA2S), precursor 4 [Golgi apparatus] + UDP [Golgi apparatus]. (No3), encoded by CSGALNACT1.
- 0.000298686 prot_Q8N6G5 [extracellular] + pmet_HMR_7536 [Golgi apparatus] => chondroitin sulfate D (GlcNAc6S-GlcA2S), precursor 4 [Golgi apparatus] + UDP [Golgi apparatus]. (No4), encoded by CSGALNACT2.
- 0.00245098 prot_Q70JA7 [extracellular] + pmet_HMR_7536 [Golgi apparatus] => chondroitin sulfate D (GlcNAc6S-GlcA2S), precursor 4 [Golgi apparatus] + UDP [Golgi apparatus]. (No5), encoded by CHSY3.
- 1.07687 prot_Q7LGC8 [extracellular] + pmet_HMR_7537 [Golgi apparatus] => chondroitin sulfate D (GlcNAc6S-GlcA2S), precursor 5 [Golgi apparatus] + PAP [Golgi apparatus]. (No1), encoded by CHST3.
- 1.07687 prot_Q9NS84 [extracellular] + pmet_HMR_7537 [Golgi apparatus] => chondroitin sulfate D (GlcNAc6S-GlcA2S), precursor 5 [Golgi apparatus] + PAP [Golgi apparatus]. (No2), encoded by CHST7.
- 0.000534188 prot_Q7LFX5 [extracellular] + pmet_HMR_7537 [Golgi apparatus] => chondroitin sulfate D (GlcNAc6S-GlcA2S), precursor 5 [Golgi apparatus] + PAP [Golgi apparatus]. (No3), encoded by CHST15.
- 55.5556 prot_Q9NRB3 [extracellular] + pmet_HMR_7551 [Golgi apparatus] => chondroitin sulfate E (GalNAc4,6diS-GlcA), precursor 5a [Golgi apparatus] + PAP [Golgi apparatus]. (No1), encoded by CHST12.
- 0.000534188 prot_Q8NCH0 [extracellular] + pmet_HMR_7551 [Golgi apparatus] => chondroitin sulfate E (GalNAc4,6diS-GlcA), precursor 5a [Golgi apparatus] + PAP [Golgi apparatus]. (No2), encoded by CHST14.
- 55.5556 prot_Q9NPF2 [extracellular] + pmet_HMR_7551 [Golgi apparatus] => chondroitin sulfate E (GalNAc4,6diS-GlcA), precursor 5a [Golgi apparatus] + PAP [Golgi apparatus]. (No3), encoded by CHST11.
- 55.5556 prot_Q8NET6 [extracellular] + pmet_HMR_7551 [Golgi apparatus] => chondroitin sulfate E (GalNAc4,6diS-GlcA), precursor 5a [Golgi apparatus] + PAP [Golgi apparatus]. (No4), encoded by CHST13.
- 1.07687 prot_Q7LGC8 [extracellular] + pmet_HMR_7552 [Golgi apparatus] => chondroitin sulfate E (GalNAc4,6diS-GlcA), precursor 5b [Golgi apparatus] + PAP [Golgi apparatus]. (No1), encoded by CHST3.
- 1.07687 prot_Q9NS84 [extracellular] + pmet_HMR_7552 [Golgi apparatus] => chondroitin sulfate E (GalNAc4,6diS-GlcA), precursor 5b [Golgi apparatus] + PAP [Golgi apparatus]. (No2), encoded by CHST7.
- 0.000534188 prot_Q7LFX5 [extracellular] + pmet_HMR_7552 [Golgi apparatus] => chondroitin sulfate E (GalNAc4,6diS-GlcA), precursor 5b [Golgi apparatus] + PAP [Golgi apparatus]. (No3), encoded by CHST15.
- 2.00321e-07 prot_P07686 [extracellular] + pmet_HMR_7503 [lysosome] => chondroitin sulfate A (GalNAc4S-GlcA), degradation product 2 [lysosome] + N-acetylgalactosamine [lysosome] + sulfate [lysosome]. (No1), encoded by HEXB.
- pmet_HMR_7503 [lysosome] + 2.09657e-06 prot_Q12891 [extracellular] => chondroitin sulfate A (GalNAc4S-GlcA), degradation product 2 [lysosome] + N-acetylgalactosamine [lysosome] + sulfate [lysosome]. (No2), encoded by HYAL2.
- pmet_HMR_7503 [lysosome] + 2.09657e-06 prot_Q2M3T9 [extracellular] => chondroitin sulfate A (GalNAc4S-GlcA), degradation product 2 [lysosome] + N-acetylgalactosamine [lysosome] + sulfate [lysosome]. (No3), encoded by HYAL4.
- pmet_HMR_7503 [lysosome] + 2.09657e-06 prot_Q12794 [extracellular] => chondroitin sulfate A (GalNAc4S-GlcA), degradation product 2 [lysosome] + N-acetylgalactosamine [lysosome] + sulfate [lysosome]. (No4), encoded by HYAL1.
- 2.00321e-07 prot_Q8WVB3 [extracellular] + pmet_HMR_7503 [lysosome] => chondroitin sulfate A (GalNAc4S-GlcA), degradation product 2 [lysosome] + N-acetylgalactosamine [lysosome] + sulfate [lysosome]. (No5), encoded by HEXD.
- pmet_HMR_7503 [lysosome] + 2.09657e-06 prot_O43820 [extracellular] => chondroitin sulfate A (GalNAc4S-GlcA), degradation product 2 [lysosome] + N-acetylgalactosamine [lysosome] + sulfate [lysosome]. (No6), encoded by HYAL3.
- 2.00321e-07 prot_P06865 [extracellular] + pmet_HMR_7503 [lysosome] => chondroitin sulfate A (GalNAc4S-GlcA), degradation product 2 [lysosome] + N-acetylgalactosamine [lysosome] + sulfate [lysosome]. (No7), encoded by HEXA.
- 2.00321e-07 prot_P07686 [extracellular] + pmet_HMR_7504 [lysosome] => chondroitin sulfate A (GalNAc4S-GlcA), degradation product 2 [lysosome] + N-acetylgalactosamine [lysosome]. (No1), encoded by HEXB.
- 2.00321e-07 prot_Q8WVB3 [extracellular] + pmet_HMR_7504 [lysosome] => chondroitin sulfate A (GalNAc4S-GlcA), degradation product 2 [lysosome] + N-acetylgalactosamine [lysosome]. (No2), encoded by HEXD.
- 2.00321e-07 prot_P06865 [extracellular] + pmet_HMR_7504 [lysosome] => chondroitin sulfate A (GalNAc4S-GlcA), degradation product 2 [lysosome] + N-acetylgalactosamine [lysosome]. (No3), encoded by HEXA.
- pmet_HMR_7505 [lysosome] + 1.00644e-06 prot_Q9UEF7 [extracellular] => chondroitin sulfate A (GalNAc4S-GlcA), degradation product 3 [lysosome] + glucuronate [lysosome]. (No1), encoded by KL.
- pmet_HMR_7505 [lysosome] + 1.00644e-06 prot_P08236 [extracellular] => chondroitin sulfate A (GalNAc4S-GlcA), degradation product 3 [lysosome] + glucuronate [lysosome]. (No2), encoded by GUSB.
- 2.00321e-07 prot_P07686 [extracellular] + pmet_HMR_7507 [lysosome] => chondroitin sulfate A (GalNAc4S-GlcA), degradation product 5 [lysosome] + N-acetylgalactosamine [lysosome]. (No1), encoded by HEXB.
- 2.09657e-06 prot_Q12891 [extracellular] + pmet_HMR_7507 [lysosome] => chondroitin sulfate A (GalNAc4S-GlcA), degradation product 5 [lysosome] + N-acetylgalactosamine [lysosome]. (No2), encoded by HYAL2.
- 2.09657e-06 prot_Q2M3T9 [extracellular] + pmet_HMR_7507 [lysosome] => chondroitin sulfate A (GalNAc4S-GlcA), degradation product 5 [lysosome] + N-acetylgalactosamine [lysosome]. (No3), encoded by HYAL4.
- 2.09657e-06 prot_Q12794 [extracellular] + pmet_HMR_7507 [lysosome] => chondroitin sulfate A (GalNAc4S-GlcA), degradation product 5 [lysosome] + N-acetylgalactosamine [lysosome]. (No4), encoded by HYAL1.
- 2.00321e-07 prot_Q8WVB3 [extracellular] + pmet_HMR_7507 [lysosome] => chondroitin sulfate A (GalNAc4S-GlcA), degradation product 5 [lysosome] + N-acetylgalactosamine [lysosome]. (No5), encoded by HEXD.
- 2.09657e-06 prot_O43820 [extracellular] + pmet_HMR_7507 [lysosome] => chondroitin sulfate A (GalNAc4S-GlcA), degradation product 5 [lysosome] + N-acetylgalactosamine [lysosome]. (No6), encoded by HYAL3.
- 2.00321e-07 prot_P06865 [extracellular] + pmet_HMR_7507 [lysosome] => chondroitin sulfate A (GalNAc4S-GlcA), degradation product 5 [lysosome] + N-acetylgalactosamine [lysosome]. (No7), encoded by HEXA.
- 2.00321e-07 prot_P07686 [extracellular] + pmet_HMR_7515 [lysosome] => chondroitin sulfate B - dermatan sulfate (IdoA2S-GalNAc4S), degradation product 2 [lysosome] + N-acetylgalactosamine [lysosome] + sulfate [lysosome]. (No1), encoded by HEXB.
- 2.09657e-06 prot_Q12891 [extracellular] + pmet_HMR_7515 [lysosome] => chondroitin sulfate B - dermatan sulfate (IdoA2S-GalNAc4S), degradation product 2 [lysosome] + N-acetylgalactosamine [lysosome] + sulfate [lysosome]. (No2), encoded by HYAL2.
- 2.09657e-06 prot_Q2M3T9 [extracellular] + pmet_HMR_7515 [lysosome] => chondroitin sulfate B - dermatan sulfate (IdoA2S-GalNAc4S), degradation product 2 [lysosome] + N-acetylgalactosamine [lysosome] + sulfate [lysosome]. (No3), encoded by HYAL4.
- 2.09657e-06 prot_Q12794 [extracellular] + pmet_HMR_7515 [lysosome] => chondroitin sulfate B - dermatan sulfate (IdoA2S-GalNAc4S), degradation product 2 [lysosome] + N-acetylgalactosamine [lysosome] + sulfate [lysosome]. (No4), encoded by HYAL1.
- 2.00321e-07 prot_Q8WVB3 [extracellular] + pmet_HMR_7515 [lysosome] => chondroitin sulfate B - dermatan sulfate (IdoA2S-GalNAc4S), degradation product 2 [lysosome] + N-acetylgalactosamine [lysosome] + sulfate [lysosome]. (No5), encoded by HEXD.
- 2.09657e-06 prot_O43820 [extracellular] + pmet_HMR_7515 [lysosome] => chondroitin sulfate B - dermatan sulfate (IdoA2S-GalNAc4S), degradation product 2 [lysosome] + N-acetylgalactosamine [lysosome] + sulfate [lysosome]. (No6), encoded by HYAL3.
- 2.00321e-07 prot_P06865 [extracellular] + pmet_HMR_7515 [lysosome] => chondroitin sulfate B - dermatan sulfate (IdoA2S-GalNAc4S), degradation product 2 [lysosome] + N-acetylgalactosamine [lysosome] + sulfate [lysosome]. (No7), encoded by HEXA.
- 2.00321e-07 prot_P07686 [extracellular] + pmet_HMR_7516 [lysosome] => chondroitin sulfate B - dermatan sulfate (IdoA2S-GalNAc4S), degradation product 2 [lysosome] + N-acetylgalactosamine [lysosome]. (No1), encoded by HEXB.
- 2.00321e-07 prot_Q8WVB3 [extracellular] + pmet_HMR_7516 [lysosome] => chondroitin sulfate B - dermatan sulfate (IdoA2S-GalNAc4S), degradation product 2 [lysosome] + N-acetylgalactosamine [lysosome]. (No2), encoded by HEXD.
- 2.00321e-07 prot_P06865 [extracellular] + pmet_HMR_7516 [lysosome] => chondroitin sulfate B - dermatan sulfate (IdoA2S-GalNAc4S), degradation product 2 [lysosome] + N-acetylgalactosamine [lysosome]. (No3), encoded by HEXA.
- 1.56318e-07 prot_P10619 [extracellular] + pmet_HMR_7526 [lysosome] => chondroitin sulfate C (GalNAc6S-GlcA), degradation product 1 [lysosome] + sulfate [lysosome]. (No1), encoded by CTSA.
- 5.18242e-05 prot_P34059 [extracellular] + pmet_HMR_7526 [lysosome] => chondroitin sulfate C (GalNAc6S-GlcA), degradation product 1 [lysosome] + sulfate [lysosome]. (No2), encoded by GALNS.
- 1.90694e-06 prot_P16278 [extracellular] + pmet_HMR_7526 [lysosome] => chondroitin sulfate C (GalNAc6S-GlcA), degradation product 1 [lysosome] + sulfate [lysosome]. (No3), encoded by GLB1.
- 1.20773e-05 prot_Q99519 [extracellular] + pmet_HMR_7526 [lysosome] => chondroitin sulfate C (GalNAc6S-GlcA), degradation product 1 [lysosome] + sulfate [lysosome]. (No4), encoded by NEU1.
- 2.00321e-07 prot_P07686 [extracellular] + pmet_HMR_7527 [lysosome] => chondroitin sulfate C (GalNAc6S-GlcA), degradation product 2 [lysosome] + N-acetylgalactosamine [lysosome] + sulfate [lysosome]. (No1), encoded by HEXB.
- 2.00321e-07 prot_Q8WVB3 [extracellular] + pmet_HMR_7527 [lysosome] => chondroitin sulfate C (GalNAc6S-GlcA), degradation product 2 [lysosome] + N-acetylgalactosamine [lysosome] + sulfate [lysosome]. (No2), encoded by HEXD.
- 2.00321e-07 prot_P06865 [extracellular] + pmet_HMR_7527 [lysosome] => chondroitin sulfate C (GalNAc6S-GlcA), degradation product 2 [lysosome] + N-acetylgalactosamine [lysosome] + sulfate [lysosome]. (No3), encoded by HEXA.
- 2.00321e-07 prot_P07686 [extracellular] + pmet_HMR_7528 [lysosome] => chondroitin sulfate C (GalNAc6S-GlcA), degradation product 2 [lysosome] + N-acetylgalactosamine [lysosome]. (No1), encoded by HEXB.
- 2.00321e-07 prot_Q8WVB3 [extracellular] + pmet_HMR_7528 [lysosome] => chondroitin sulfate C (GalNAc6S-GlcA), degradation product 2 [lysosome] + N-acetylgalactosamine [lysosome]. (No2), encoded by HEXD.
- 2.00321e-07 prot_P06865 [extracellular] + pmet_HMR_7528 [lysosome] => chondroitin sulfate C (GalNAc6S-GlcA), degradation product 2 [lysosome] + N-acetylgalactosamine [lysosome]. (No3), encoded by HEXA.
- 1.00644e-06 prot_Q9UEF7 [extracellular] + pmet_HMR_7529 [lysosome] => chondroitin sulfate C (GalNAc6S-GlcA), degradation product 3 [lysosome] + glucuronate [lysosome]. (No1), encoded by KL.
- 1.00644e-06 prot_P08236 [extracellular] + pmet_HMR_7529 [lysosome] => chondroitin sulfate C (GalNAc6S-GlcA), degradation product 3 [lysosome] + glucuronate [lysosome]. (No2), encoded by GUSB.
- 1.56318e-07 prot_P10619 [extracellular] + pmet_HMR_7530 [lysosome] => chondroitin sulfate C (GalNAc6S-GlcA), degradation product 4 [lysosome] + sulfate [lysosome]. (No1), encoded by CTSA.
- 5.18242e-05 prot_P34059 [extracellular] + pmet_HMR_7530 [lysosome] => chondroitin sulfate C (GalNAc6S-GlcA), degradation product 4 [lysosome] + sulfate [lysosome]. (No2), encoded by GALNS.
- 1.90694e-06 prot_P16278 [extracellular] + pmet_HMR_7530 [lysosome] => chondroitin sulfate C (GalNAc6S-GlcA), degradation product 4 [lysosome] + sulfate [lysosome]. (No3), encoded by GLB1.
- 1.20773e-05 prot_Q99519 [extracellular] + pmet_HMR_7530 [lysosome] => chondroitin sulfate C (GalNAc6S-GlcA), degradation product 4 [lysosome] + sulfate [lysosome]. (No4), encoded by NEU1.
- 2.00321e-07 prot_P07686 [extracellular] + pmet_HMR_7531 [lysosome] => chondroitin sulfate C (GalNAc6S-GlcA), degradation product 5 [lysosome] + N-acetylgalactosamine [lysosome] + sulfate [lysosome]. (No1), encoded by HEXB.
- 2.00321e-07 prot_Q8WVB3 [extracellular] + pmet_HMR_7531 [lysosome] => chondroitin sulfate C (GalNAc6S-GlcA), degradation product 5 [lysosome] + N-acetylgalactosamine [lysosome] + sulfate [lysosome]. (No2), encoded by HEXD.
- 2.00321e-07 prot_P06865 [extracellular] + pmet_HMR_7531 [lysosome] => chondroitin sulfate C (GalNAc6S-GlcA), degradation product 5 [lysosome] + N-acetylgalactosamine [lysosome] + sulfate [lysosome]. (No3), encoded by HEXA.
- 2.00321e-07 prot_P07686 [extracellular] + pmet_HMR_7532 [lysosome] => chondroitin sulfate C (GalNAc6S-GlcA), degradation product 5 [lysosome] + N-acetylgalactosamine [lysosome]. (No1), encoded by HEXB.
- 2.00321e-07 prot_Q8WVB3 [extracellular] + pmet_HMR_7532 [lysosome] => chondroitin sulfate C (GalNAc6S-GlcA), degradation product 5 [lysosome] + N-acetylgalactosamine [lysosome]. (No2), encoded by HEXD.
- 2.00321e-07 prot_P06865 [extracellular] + pmet_HMR_7532 [lysosome] => chondroitin sulfate C (GalNAc6S-GlcA), degradation product 5 [lysosome] + N-acetylgalactosamine [lysosome]. (No3), encoded by HEXA.
- 1.56318e-07 prot_P10619 [extracellular] + pmet_HMR_7542 [lysosome] => chondroitin sulfate D (GlcNAc6S-GlcA2S), degradation product 1 [lysosome] + sulfate [lysosome]. (No1), encoded by CTSA.
- 5.18242e-05 prot_P34059 [extracellular] + pmet_HMR_7542 [lysosome] => chondroitin sulfate D (GlcNAc6S-GlcA2S), degradation product 1 [lysosome] + sulfate [lysosome]. (No2), encoded by GALNS.
- 1.90694e-06 prot_P16278 [extracellular] + pmet_HMR_7542 [lysosome] => chondroitin sulfate D (GlcNAc6S-GlcA2S), degradation product 1 [lysosome] + sulfate [lysosome]. (No3), encoded by GLB1.
- 1.20773e-05 prot_Q99519 [extracellular] + pmet_HMR_7542 [lysosome] => chondroitin sulfate D (GlcNAc6S-GlcA2S), degradation product 1 [lysosome] + sulfate [lysosome]. (No4), encoded by NEU1.
- 2.00321e-07 prot_P07686 [extracellular] + pmet_HMR_7543 [lysosome] => chondroitin sulfate D (GlcNAc6S-GlcA2S), degradation product 2 [lysosome] + N-acetylgalactosamine [lysosome] + sulfate [lysosome]. (No1), encoded by HEXB.
- 2.00321e-07 prot_Q8WVB3 [extracellular] + pmet_HMR_7543 [lysosome] => chondroitin sulfate D (GlcNAc6S-GlcA2S), degradation product 2 [lysosome] + N-acetylgalactosamine [lysosome] + sulfate [lysosome]. (No2), encoded by HEXD.
- 2.00321e-07 prot_P06865 [extracellular] + pmet_HMR_7543 [lysosome] => chondroitin sulfate D (GlcNAc6S-GlcA2S), degradation product 2 [lysosome] + N-acetylgalactosamine [lysosome] + sulfate [lysosome]. (No3), encoded by HEXA.
- 2.00321e-07 prot_P07686 [extracellular] + pmet_HMR_7544 [lysosome] => chondroitin sulfate D (GlcNAc6S-GlcA2S), degradation product 2 [lysosome] + N-acetylgalactosamine [lysosome]. (No1), encoded by HEXB.
- 2.00321e-07 prot_Q8WVB3 [extracellular] + pmet_HMR_7544 [lysosome] => chondroitin sulfate D (GlcNAc6S-GlcA2S), degradation product 2 [lysosome] + N-acetylgalactosamine [lysosome]. (No2), encoded by HEXD.
- 2.00321e-07 prot_P06865 [extracellular] + pmet_HMR_7544 [lysosome] => chondroitin sulfate D (GlcNAc6S-GlcA2S), degradation product 2 [lysosome] + N-acetylgalactosamine [lysosome]. (No3), encoded by HEXA.
- 1.00644e-06 prot_Q9UEF7 [extracellular] + pmet_HMR_7546 [lysosome] => chondroitin sulfate D (GlcNAc6S-GlcA2S), degradation product 4 [lysosome] + glucuronate [lysosome]. (No1), encoded by KL.
- 1.00644e-06 prot_P08236 [extracellular] + pmet_HMR_7546 [lysosome] => chondroitin sulfate D (GlcNAc6S-GlcA2S), degradation product 4 [lysosome] + glucuronate [lysosome]. (No2), encoded by GUSB.
- 1.56318e-07 prot_P10619 [extracellular] + pmet_HMR_7547 [lysosome] => chondroitin sulfate D (GlcNAc6S-GlcA2S), degradation product 5 [lysosome] + sulfate [lysosome]. (No1), encoded by CTSA.
- 5.18242e-05 prot_P34059 [extracellular] + pmet_HMR_7547 [lysosome] => chondroitin sulfate D (GlcNAc6S-GlcA2S), degradation product 5 [lysosome] + sulfate [lysosome]. (No2), encoded by GALNS.
- 1.90694e-06 prot_P16278 [extracellular] + pmet_HMR_7547 [lysosome] => chondroitin sulfate D (GlcNAc6S-GlcA2S), degradation product 5 [lysosome] + sulfate [lysosome]. (No3), encoded by GLB1.
- 1.20773e-05 prot_Q99519 [extracellular] + pmet_HMR_7547 [lysosome] => chondroitin sulfate D (GlcNAc6S-GlcA2S), degradation product 5 [lysosome] + sulfate [lysosome]. (No4), encoded by NEU1.
- 2.00321e-07 prot_P07686 [extracellular] + pmet_HMR_7548 [lysosome] => chondroitin sulfate D (GlcNAc6S-GlcA2S), degradation product 6 [lysosome] + N-acetylgalactosamine [lysosome] + sulfate [lysosome]. (No1), encoded by HEXB.
- 2.00321e-07 prot_Q8WVB3 [extracellular] + pmet_HMR_7548 [lysosome] => chondroitin sulfate D (GlcNAc6S-GlcA2S), degradation product 6 [lysosome] + N-acetylgalactosamine [lysosome] + sulfate [lysosome]. (No2), encoded by HEXD.
- 2.00321e-07 prot_P06865 [extracellular] + pmet_HMR_7548 [lysosome] => chondroitin sulfate D (GlcNAc6S-GlcA2S), degradation product 6 [lysosome] + N-acetylgalactosamine [lysosome] + sulfate [lysosome]. (No3), encoded by HEXA.
- 2.00321e-07 prot_P07686 [extracellular] + pmet_HMR_7549 [lysosome] => chondroitin sulfate D (GlcNAc6S-GlcA2S), degradation product 6 [lysosome] + N-acetylgalactosamine [lysosome]. (No1), encoded by HEXB.
- 2.00321e-07 prot_Q8WVB3 [extracellular] + pmet_HMR_7549 [lysosome] => chondroitin sulfate D (GlcNAc6S-GlcA2S), degradation product 6 [lysosome] + N-acetylgalactosamine [lysosome]. (No2), encoded by HEXD.
- 2.00321e-07 prot_P06865 [extracellular] + pmet_HMR_7549 [lysosome] => chondroitin sulfate D (GlcNAc6S-GlcA2S), degradation product 6 [lysosome] + N-acetylgalactosamine [lysosome]. (No3), encoded by HEXA.
- 2.00321e-07 prot_P07686 [extracellular] + pmet_HMR_7559 [lysosome] => chondroitin sulfate E (GalNAc4,6diS-GlcA), degradation product 3 [lysosome] + N-acetylgalactosamine [lysosome] + 2 sulfate [lysosome]. (No1), encoded by HEXB.
- 2.09657e-06 prot_Q12891 [extracellular] + pmet_HMR_7559 [lysosome] => chondroitin sulfate E (GalNAc4,6diS-GlcA), degradation product 3 [lysosome] + N-acetylgalactosamine [lysosome] + 2 sulfate [lysosome]. (No2), encoded by HYAL2.
- 2.09657e-06 prot_Q2M3T9 [extracellular] + pmet_HMR_7559 [lysosome] => chondroitin sulfate E (GalNAc4,6diS-GlcA), degradation product 3 [lysosome] + N-acetylgalactosamine [lysosome] + 2 sulfate [lysosome]. (No3), encoded by HYAL4.
- 2.09657e-06 prot_Q12794 [extracellular] + pmet_HMR_7559 [lysosome] => chondroitin sulfate E (GalNAc4,6diS-GlcA), degradation product 3 [lysosome] + N-acetylgalactosamine [lysosome] + 2 sulfate [lysosome]. (No4), encoded by HYAL1.
- 2.00321e-07 prot_Q8WVB3 [extracellular] + pmet_HMR_7559 [lysosome] => chondroitin sulfate E (GalNAc4,6diS-GlcA), degradation product 3 [lysosome] + N-acetylgalactosamine [lysosome] + 2 sulfate [lysosome]. (No5), encoded by HEXD.
- 2.09657e-06 prot_O43820 [extracellular] + pmet_HMR_7559 [lysosome] => chondroitin sulfate E (GalNAc4,6diS-GlcA), degradation product 3 [lysosome] + N-acetylgalactosamine [lysosome] + 2 sulfate [lysosome]. (No6), encoded by HYAL3.
- 2.00321e-07 prot_P06865 [extracellular] + pmet_HMR_7559 [lysosome] => chondroitin sulfate E (GalNAc4,6diS-GlcA), degradation product 3 [lysosome] + N-acetylgalactosamine [lysosome] + 2 sulfate [lysosome]. (No7), encoded by HEXA.
- 1.56318e-07 prot_P10619 [extracellular] + pmet_HMR_7560 [lysosome] => chondroitin sulfate E (GalNAc4,6diS-GlcA), degradation product 2 [lysosome] + sulfate [lysosome]. (No1), encoded by CTSA.
- 5.18242e-05 prot_P34059 [extracellular] + pmet_HMR_7560 [lysosome] => chondroitin sulfate E (GalNAc4,6diS-GlcA), degradation product 2 [lysosome] + sulfate [lysosome]. (No2), encoded by GALNS.
- 1.90694e-06 prot_P16278 [extracellular] + pmet_HMR_7560 [lysosome] => chondroitin sulfate E (GalNAc4,6diS-GlcA), degradation product 2 [lysosome] + sulfate [lysosome]. (No3), encoded by GLB1.
- 1.20773e-05 prot_Q99519 [extracellular] + pmet_HMR_7560 [lysosome] => chondroitin sulfate E (GalNAc4,6diS-GlcA), degradation product 2 [lysosome] + sulfate [lysosome]. (No4), encoded by NEU1.
- 2.00321e-07 prot_P07686 [extracellular] + pmet_HMR_7561 [lysosome] => chondroitin sulfate E (GalNAc4,6diS-GlcA), degradation product 3 [lysosome] + N-acetylgalactosamine [lysosome]. (No1), encoded by HEXB.
- 2.00321e-07 prot_Q8WVB3 [extracellular] + pmet_HMR_7561 [lysosome] => chondroitin sulfate E (GalNAc4,6diS-GlcA), degradation product 3 [lysosome] + N-acetylgalactosamine [lysosome]. (No2), encoded by HEXD.
- 2.00321e-07 prot_P06865 [extracellular] + pmet_HMR_7561 [lysosome] => chondroitin sulfate E (GalNAc4,6diS-GlcA), degradation product 3 [lysosome] + N-acetylgalactosamine [lysosome]. (No3), encoded by HEXA.
- 1.00644e-06 prot_Q9UEF7 [extracellular] + pmet_HMR_7562 [lysosome] => chondroitin sulfate E (GalNAc4,6diS-GlcA), degradation product 4 [lysosome] + glucuronate [lysosome]. (No1), encoded by KL.